A KEGG organism pathway
Organism: Sulfitobacter sp. CB2047 (Prokaryotes > Bacteria > Alphaproteobacteria > Sulfitobacter)
Projected from a reference pathway through KEGG orthologs, so not all of it need apply to this organism.
Only part of this genome's gene assignments is listed here.

[Reactions]
  3-Dehydroshikimate => 3,5-Dehydroshikimate. 3-Dehydroshikimate + NADP+ <=> 3,5-Dehydroshikimate + NADPH + H+ (R12885, EC 1.1.1.25). Catalysed by shikimate dehydrogenase: IV89_000360.

The pathway described above: Biosynthesis of various plant secondary metabolites - Sulfitobacter sp. CB2047
KEGG pathway sulb00999
Class: Metabolism > Biosynthesis of other secondary metabolites
